1261062.4 (emmamglass/Gardnerella_Pangenome): Fatty acid biosynthesis
Organism: Gardnerella pickettii JCP8017A
36 reactions and 5 genes.
The model file names no subsystems; reactions are grouped by the subsystem or pathway that their identifiers have in BiGG, VMH, KEGG or MetaCyc, so a group may be only a fragment of its pathway.
The model names genes by KEGG entries, such as gvg:HMPREF0421_20805. These are probably homologs, not this organism's own genes.

reaction | equation | compartment | EC | gene rule | PMID
Acyl-Coenzyme A Ligase | Palmitate + ATP + CoA => Palmitoyl-CoA + PPi + AMP + H+ | cytosol | 6.2.1.3 | gvg:HMPREF0421_20805 or gvg:HMPREF0421_20952 or gvh:HMPREF9231_0834 | -
ACCOACr | ATP + Acetyl-CoA + H2CO3 => Malonyl-CoA + ADP + Phosphate + H+ | cytosol | 6.4.1.2 | gvg:HMPREF0421_21230 | -
FabD | H+ + Malonyl-CoA + ACP <=> CoA + Malonyl-acyl-carrierprotein- | cytosol | 2.3.1.39, 2.3.1.85, 2.3.1.86 | gvh:HMPREF9231_0305 | -
3-oxoacyl-[acyl-carrier-protein] synthase | Myristoyl-ACP + Malonyl-acyl-carrierprotein- <=> 3-oxohexadecanoyl-acp + CO2 + ACP | cytosol | 2.3.1.179, 2.3.1.180, 2.3.1.41 | gvh:HMPREF9231_0305 | -
(3R)-3-Hydroxypalmitoyl-[acyl-carrier-protein]:NADP+ oxidoreductase | R-3-hydroxypalmitoyl-acyl-carrierprotein- + NADP + 2 H+ <=> NADPH + 3-oxohexadecanoyl-acp | cytosol | 1.1.1.100, 2.3.1.85, 2.3.1.86 | gvh:HMPREF9231_0305 | -
Acetoacetyl-[Acyl-Carrier Protein] Synthase | Acetyl-ACP + Malonyl-acyl-carrierprotein- <=> Acetoacetyl-ACP + CO2 + ACP | cytosol | 2.3.1.179, 2.3.1.180, 2.3.1.41 | gvh:HMPREF9231_0305 | -
(3R)-3-Hydroxybutanoyl-[acyl-carrier protein]:NADP+ oxidoreductase | (R)-3-Hydroxybutanoyl-[acyl-carrier protein] + NADP <=> NADPH + Acetoacetyl-ACP | cytosol | 1.1.1.100, 2.3.1.85, 2.3.1.86 | gvh:HMPREF9231_0305 | -
3-Oxoacyl-[Acyl-Carrier-Protein] Synthase Homolog | hexadecanoyl-acp + H+ + Malonyl-acyl-carrierprotein- <=> 3-Oxostearoyl-[acp] + CO2 + ACP | cytosol | 2.3.1.-, 2.3.1.179, 2.3.1.41 | gvh:HMPREF9231_0305 | -
Beta-Ketoacyl-Acp Synthetase | Dodecanoyl-ACP + Malonyl-acyl-carrierprotein- <=> CO2 + 3-oxotetradecanoyl-acp + ACP | cytosol | 2.3.1.179, 2.3.1.180, 2.3.1.41 | gvh:HMPREF9231_0305 | -
3-Oxo-Meristoyl-[Acyl-Carrier Protein] Reductase | HMA + NADP <=> 3-oxotetradecanoyl-acp + NADPH | cytosol | 1.1.1.100, 2.3.1.85, 2.3.1.86 | gvh:HMPREF9231_0305 | -
3-oxo-dodecanoyl-[acyl-carrier protein] synthase | Decanoyl-ACP + Malonyl-acyl-carrierprotein- <=> CO2 + 3-oxododecanoyl-acp + ACP | cytosol | 2.3.1.179, 2.3.1.180, 2.3.1.41 | gvh:HMPREF9231_0305 | -
3-Oxo-Dodecanoyl-[Acyl-Carrier Protein] Reductase | D-3-Hydroxydodecanoyl-[acp] + NADP <=> 3-oxododecanoyl-acp + NADPH | cytosol | 1.1.1.100, 2.3.1.85, 2.3.1.86 | gvh:HMPREF9231_0305 | -
3-oxo-decanoyl-[acyl-carrier protein] synthase | Octanoyl-ACP + Malonyl-acyl-carrierprotein- <=> 3-oxodecanoyl-acp + CO2 + ACP | cytosol | 2.3.1.179, 2.3.1.180, 2.3.1.41 | gvh:HMPREF9231_0305 | -
(3R)-3-Hydroxydecanoyl-[acyl-carrier-protein]:NADP+ oxidoreductase | (R)-3-Hydroxydecanoyl-[acyl-carrier protein] + NADP <=> NADPH + H+ + 3-oxodecanoyl-acp | cytosol | 1.1.1.100, 2.3.1.85, 2.3.1.86 | gvh:HMPREF9231_0305 | -
3-oxoacyl-[acyl-carrier-protein] synthase III, beta-ketoacyl-ACP synthase III / 3-ketoacyl-acyl carrier protein synthase III (KAS III) | Acetyl-CoA + ACP <=> CoA + Acetyl-ACP | cytosol | 2.3.1.179, 2.3.1.180, 2.3.1.38 | gvh:HMPREF9231_0305 | -
3-oxo-hexanoyl-[acyl-carrier protein] synthase | Butyryl-ACP + Malonyl-acyl-carrierprotein- <=> 3-Oxohexanoyl-[acp] + CO2 + ACP | cytosol | 2.3.1.179, 2.3.1.180, 2.3.1.41 | gvh:HMPREF9231_0305 | -
3-Hydroxyhexanoyl-[Acyl-Carrier Protein] Reductase | NADP + D-3-Hydroxyhexanoyl-[acp] <=> NADPH + 3-Oxohexanoyl-[acp] | cytosol | 1.1.1.100, 2.3.1.85, 2.3.1.86 | gvh:HMPREF9231_0305 | -
3-oxo-octanoyl-[acyl-carrier protein] synthase | H+ + Hexanoyl-ACP + Malonyl-acyl-carrierprotein- <=> CO2 + 3-oxooctanoyl-acp + ACP | cytosol | 2.3.1.179, 2.3.1.180, 2.3.1.41 | gvh:HMPREF9231_0305 | -
(3R)-3-Hydroxyoctanoyl-[acyl-carrier-protein]:NADP+ oxidoreductase | (R)-3-Hydroxyoctanoyl-[acyl-carrier protein] + NADP <=> 3-oxooctanoyl-acp + NADPH + H+ | cytosol | 1.1.1.100, 2.3.1.85, 2.3.1.86 | gvh:HMPREF9231_0305 | -
3-oxoacyl-[acyl-carrier-protein] reductase | NADPH + H+ + 3-Oxostearoyl-[acp] <=> NADP + 3-Hydroxystearoyl-[acp] | cytosol | 1.1.1.100 | gvh:HMPREF9231_0305 | -
3-Hydroxyacyl-Thioester Dehydratase | 3-Hydroxystearoyl-[acp] <=> (2E)-Octadecenoyl-[acp] + H2O | cytosol | 4.2.1.- | gvh:HMPREF9231_0305 | -
Trans-Octadec-2-Enoyl-[Acyl-Carrier-Protein] Reductase | Stearoyl-[acyl-carrier protein] + NAD <=> NADH + H+ + (2E)-Octadecenoyl-[acp] | cytosol | 1.3.1.-, 1.3.1.9 | gvh:HMPREF9231_0305 | -
Trans Dodec-2-Enoyl-[Acp] Reductase | Dodecanoyl-ACP + NAD <=> (2E)-Dodecenoyl-[acp] + NADH + 2 H+ | cytosol | 1.3.1.9, 2.3.1.86 | gvh:HMPREF9231_0305 | -
Fatty-Acid Synthase | D-3-Hydroxydodecanoyl-[acp] <=> H2O + (2E)-Dodecenoyl-[acp] | cytosol | 2.3.1.85, 2.3.1.86, 4.2.1.58 | gvh:HMPREF9231_0305 | -
2enoyl-acp reductase (c10:0) | Decanoyl-ACP + NAD <=> (2E)-Decenoyl-[acp] + NADH + 2 H+ | cytosol | 1.3.1.9, 2.3.1.86 | gvh:HMPREF9231_0305 | -
Fatty-Acid Synthase | (R)-3-Hydroxydecanoyl-[acyl-carrier protein] <=> H2O + H+ + (2E)-Decenoyl-[acp] | cytosol | 2.3.1.85, 2.3.1.86, 4.2.1.58 | gvh:HMPREF9231_0305 | -
Fatty-Acid Synthase | (R)-3-Hydroxyoctanoyl-[acyl-carrier protein] <=> (2E)-Octenoyl-[acp] + H2O | cytosol | 2.3.1.85, 2.3.1.86, 4.2.1.58 | gvh:HMPREF9231_0305 | -
Trans Oct-2-Enoyl-[Acp] Reductase | Octanoyl-ACP + NAD <=> NADH + H+ + (2E)-Octenoyl-[acp] | cytosol | 1.3.1.9, 2.3.1.86 | gvh:HMPREF9231_0305 | -
Fatty-Acid Synthase | HMA <=> (2E)-Tetradecenoyl-[acp] + H2O | cytosol | 2.3.1.85, 2.3.1.86, 4.2.1.59 | gvh:HMPREF9231_0305 | -
C-acyltransferase(decarboxylating, oxoacyl- and enoyl-reducing) | NAD + Myristoyl-ACP <=> NADH + 2 H+ + (2E)-Tetradecenoyl-[acp] | cytosol | 1.3.1.9, 2.3.1.86 | gvh:HMPREF9231_0305 | -
2enoyl-acp reductase (c16:0) | NAD + hexadecanoyl-acp <=> (2E)-Hexadecenoyl-[acp] + NADH + H+ | cytosol | 1.3.1.9, 2.3.1.86 | gvh:HMPREF9231_0305 | -
Fatty-Acid Synthase | 2 H+ + R-3-hydroxypalmitoyl-acyl-carrierprotein- <=> H2O + (2E)-Hexadecenoyl-[acp] | cytosol | 2.3.1.85, 2.3.1.86, 4.2.1.61 | gvh:HMPREF9231_0305 | -
Trans Hex-2-Enoyl-[Acp]-Reductase | Hexanoyl-ACP + NAD <=> (2E)-Hexenoyl-[acp] + NADH + H+ | cytosol | 1.3.1.9, 2.3.1.86 | gvh:HMPREF9231_0305 | -
Fatty-Acid Synthase | D-3-Hydroxyhexanoyl-[acp] <=> H2O + (2E)-Hexenoyl-[acp] | cytosol | 2.3.1.85, 2.3.1.86, 4.2.1.58 | gvh:HMPREF9231_0305 | -
2enoyl-acp reductase (c4:0) | Butyryl-ACP + NAD <=> But-2-enoyl-[acyl-carrier protein] + NADH + 2 H+ | cytosol | 1.3.1.9, 2.3.1.86 | gvh:HMPREF9231_0305 | -
Crotonoyl-[Acyl-Carrier-Protein] Hydratase | (R)-3-Hydroxybutanoyl-[acyl-carrier protein] <=> H2O + But-2-enoyl-[acyl-carrier protein] | cytosol | 4.2.1.58 | gvh:HMPREF9231_0305 | -